A KEGG organism pathway
Organism: Flavobacterium faecale (Prokaryotes > Bacteria > Bacteroidota > Flavobacterium) (part 1 of 6)
Derived from the reference map by orthology, which does not show that the pathway is active here.

Reaction sequence 1:
1. Acetyl-[acyl-carrier protein] + Malonyl-[acyl-carrier protein] <=> Acetoacetyl-[acp]. Acetyl-[acyl-carrier protein] + Malonyl-[acyl-carrier protein] <=> Acetoacetyl-[acp] + CO2 + Acyl-carrier protein (R04355, EC 2.3.1.179). Catalysed by 3-oxoacyl-[acyl-carrier-protein] synthase II: FFWV33_05465.
2. Acetoacetyl-[acp] <=> (3R)-3-Hydroxybutanoyl-[acyl-carrier protein]. (3R)-3-Hydroxybutanoyl-[acyl-carrier protein] + NADP+ <=> Acetoacetyl-[acp] + NADPH + H+ (R04533, EC 1.1.1.100). Catalysed by 3-oxoacyl-[acyl-carrier protein] reductase: FFWV33_00985, FFWV33_03965, FFWV33_13785, FFWV33_18870.
3. (3R)-3-Hydroxybutanoyl-[acyl-carrier protein] <=> But-2-enoyl-[acyl-carrier protein]. (3R)-3-Hydroxybutanoyl-[acyl-carrier protein] <=> But-2-enoyl-[acyl-carrier protein] + H2O (R04428, EC 4.2.1.59). Catalysed by 3-hydroxyacyl-[acyl-carrier-protein] dehydratase: FFWV33_09340; UDP-3-O-[3-hydroxymyristoyl] N-acetylglucosamine deacetylase / 3-hydroxyacyl-[acyl-carrier-protein] dehydratase: FFWV33_13745.
4. But-2-enoyl-[acyl-carrier protein] <=> Butyryl-[acp]. Butyryl-[acp] + NAD+ <=> But-2-enoyl-[acyl-carrier protein] + NADH + H+ (R04429, EC 1.3.1.9). Catalysed by enoyl-[acyl-carrier protein] reductase I: FFWV33_12670; enoyl-[acyl-carrier protein] reductase / trans-2-enoyl-CoA reductase (NAD+): FFWV33_13350; enoyl-[acyl-carrier protein] reductase II: FFWV33_18800. Alternatively: Butyryl-[acp] + NADP+ <=> But-2-enoyl-[acyl-carrier protein] + NADPH + H+ (R04430, EC 1.3.1.10). Catalysed by enoyl-[acyl-carrier protein] reductase I: FFWV33_12670.
5. Butyryl-[acp] + Malonyl-[acyl-carrier protein] <=> 3-Oxohexanoyl-[acp]. Butyryl-[acp] + Malonyl-[acyl-carrier protein] <=> 3-Oxohexanoyl-[acp] + CO2 + Acyl-carrier protein (R04952, EC 2.3.1.179). Catalysed by 3-oxoacyl-[acyl-carrier-protein] synthase II: FFWV33_05465.
6. 3-Oxohexanoyl-[acp] <=> (3R)-3-Hydroxyhexanoyl-[acyl-carrier protein]. (3R)-3-Hydroxyhexanoyl-[acyl-carrier protein] + NADP+ <=> 3-Oxohexanoyl-[acp] + NADPH + H+ (R04953, EC 1.1.1.100). Catalysed by 3-oxoacyl-[acyl-carrier protein] reductase: FFWV33_00985, FFWV33_03965, FFWV33_13785, FFWV33_18870.
7. (3R)-3-Hydroxyhexanoyl-[acyl-carrier protein] <=> trans-Hex-2-enoyl-[acp]. (3R)-3-Hydroxyhexanoyl-[acyl-carrier protein] <=> trans-Hex-2-enoyl-[acp] + H2O (R04954, EC 4.2.1.59). Catalysed by 3-hydroxyacyl-[acyl-carrier-protein] dehydratase: FFWV33_09340; UDP-3-O-[3-hydroxymyristoyl] N-acetylglucosamine deacetylase / 3-hydroxyacyl-[acyl-carrier-protein] dehydratase: FFWV33_13745.
8. trans-Hex-2-enoyl-[acp] <=> Hexanoyl-[acp]. Hexanoyl-[acp] + NAD+ <=> trans-Hex-2-enoyl-[acp] + NADH + H+ (R04955, EC 1.3.1.9). Catalysed by enoyl-[acyl-carrier protein] reductase I: FFWV33_12670; enoyl-[acyl-carrier protein] reductase / trans-2-enoyl-CoA reductase (NAD+): FFWV33_13350; enoyl-[acyl-carrier protein] reductase II: FFWV33_18800. Alternatively: Hexanoyl-[acp] + NADP+ <=> trans-Hex-2-enoyl-[acp] + NADPH + H+ (R04956, EC 1.3.1.10). Catalysed by enoyl-[acyl-carrier protein] reductase I: FFWV33_12670.
9. Hexanoyl-[acp] + Malonyl-[acyl-carrier protein] <=> 3-Oxooctanoyl-[acp]. Hexanoyl-[acp] + Malonyl-[acyl-carrier protein] <=> 3-Oxooctanoyl-[acp] + CO2 + Acyl-carrier protein (R04957, EC 2.3.1.179). Catalysed by 3-oxoacyl-[acyl-carrier-protein] synthase II: FFWV33_05465.
10. 3-Oxooctanoyl-[acp] <=> (3R)-3-Hydroxyoctanoyl-[acyl-carrier protein]. (3R)-3-Hydroxyoctanoyl-[acyl-carrier protein] + NADP+ <=> 3-Oxooctanoyl-[acp] + NADPH + H+ (R04536, EC 1.1.1.100). Catalysed by 3-oxoacyl-[acyl-carrier protein] reductase: FFWV33_00985, FFWV33_03965, FFWV33_13785, FFWV33_18870.
11. (3R)-3-Hydroxyoctanoyl-[acyl-carrier protein] <=> trans-Oct-2-enoyl-[acp]. (3R)-3-Hydroxyoctanoyl-[acyl-carrier protein] <=> trans-Oct-2-enoyl-[acp] + H2O (R04537, EC 4.2.1.59). Catalysed by 3-hydroxyacyl-[acyl-carrier-protein] dehydratase: FFWV33_09340; UDP-3-O-[3-hydroxymyristoyl] N-acetylglucosamine deacetylase / 3-hydroxyacyl-[acyl-carrier-protein] dehydratase: FFWV33_13745.
12. trans-Oct-2-enoyl-[acp] <=> Octanoyl-[acp]. Octanoyl-[acp] + NAD+ <=> trans-Oct-2-enoyl-[acp] + NADH + H+ (R04958, EC 1.3.1.9). Catalysed by enoyl-[acyl-carrier protein] reductase I: FFWV33_12670; enoyl-[acyl-carrier protein] reductase / trans-2-enoyl-CoA reductase (NAD+): FFWV33_13350; enoyl-[acyl-carrier protein] reductase II: FFWV33_18800. Alternatively: Octanoyl-[acp] + NADP+ <=> trans-Oct-2-enoyl-[acp] + NADPH + H+ (R04959, EC 1.3.1.10). Catalysed by enoyl-[acyl-carrier protein] reductase I: FFWV33_12670.
13. Octanoyl-[acp] + Malonyl-[acyl-carrier protein] <=> 3-Oxodecanoyl-[acp]. Octanoyl-[acp] + Malonyl-[acyl-carrier protein] <=> 3-Oxodecanoyl-[acp] + CO2 + Acyl-carrier protein (R04960, EC 2.3.1.179). Catalysed by 3-oxoacyl-[acyl-carrier-protein] synthase II: FFWV33_05465.
14. 3-Oxodecanoyl-[acp] <=> (3R)-3-Hydroxydecanoyl-[acyl-carrier protein]. (3R)-3-Hydroxydecanoyl-[acyl-carrier protein] + NADP+ <=> 3-Oxodecanoyl-[acp] + NADPH (R04534, EC 1.1.1.100). Catalysed by 3-oxoacyl-[acyl-carrier protein] reductase: FFWV33_00985, FFWV33_03965, FFWV33_13785, FFWV33_18870.
15. (3R)-3-Hydroxydecanoyl-[acyl-carrier protein] <=> trans-Dec-2-enoyl-[acp]. (3R)-3-Hydroxydecanoyl-[acyl-carrier protein] <=> trans-Dec-2-enoyl-[acp] + H2O (R04535, EC 4.2.1.59). Catalysed by 3-hydroxyacyl-[acyl-carrier-protein] dehydratase: FFWV33_09340; UDP-3-O-[3-hydroxymyristoyl] N-acetylglucosamine deacetylase / 3-hydroxyacyl-[acyl-carrier-protein] dehydratase: FFWV33_13745.
16. trans-Dec-2-enoyl-[acp] <=> Decanoyl-[acp]. Decanoyl-[acp] + NAD+ <=> trans-Dec-2-enoyl-[acp] + NADH + H+ (R04961, EC 1.3.1.9). Catalysed by enoyl-[acyl-carrier protein] reductase I: FFWV33_12670; enoyl-[acyl-carrier protein] reductase / trans-2-enoyl-CoA reductase (NAD+): FFWV33_13350; enoyl-[acyl-carrier protein] reductase II: FFWV33_18800. Alternatively: Decanoyl-[acp] + NADP+ <=> trans-Dec-2-enoyl-[acp] + NADPH + H+ (R04962, EC 1.3.1.10). Catalysed by enoyl-[acyl-carrier protein] reductase I: FFWV33_12670.
17. Decanoyl-[acp] + Malonyl-[acyl-carrier protein] <=> 3-Oxododecanoyl-[acp]. Decanoyl-[acp] + Malonyl-[acyl-carrier protein] <=> 3-Oxododecanoyl-[acp] + CO2 + Acyl-carrier protein (R04963, EC 2.3.1.179). Catalysed by 3-oxoacyl-[acyl-carrier-protein] synthase II: FFWV33_05465.
18. 3-Oxododecanoyl-[acp] <=> (3R)-3-Hydroxydodecanoyl-[acyl-carrier protein]. (3R)-3-Hydroxydodecanoyl-[acyl-carrier protein] + NADP+ <=> 3-Oxododecanoyl-[acp] + NADPH + H+ (R04964, EC 1.1.1.100). Catalysed by 3-oxoacyl-[acyl-carrier protein] reductase: FFWV33_00985, FFWV33_03965, FFWV33_13785, FFWV33_18870.
19. (3R)-3-Hydroxydodecanoyl-[acyl-carrier protein] <=> trans-Dodec-2-enoyl-[acp]. (3R)-3-Hydroxydodecanoyl-[acyl-carrier protein] <=> trans-Dodec-2-enoyl-[acp] + H2O (R04965, EC 4.2.1.59). Catalysed by 3-hydroxyacyl-[acyl-carrier-protein] dehydratase: FFWV33_09340; UDP-3-O-[3-hydroxymyristoyl] N-acetylglucosamine deacetylase / 3-hydroxyacyl-[acyl-carrier-protein] dehydratase: FFWV33_13745.
20. trans-Dodec-2-enoyl-[acp] <=> Dodecanoyl-[acyl-carrier protein]. Dodecanoyl-[acyl-carrier protein] + NAD+ <=> trans-Dodec-2-enoyl-[acp] + NADH + H+ (R04724, EC 1.3.1.9). Catalysed by enoyl-[acyl-carrier protein] reductase I: FFWV33_12670; enoyl-[acyl-carrier protein] reductase / trans-2-enoyl-CoA reductase (NAD+): FFWV33_13350; enoyl-[acyl-carrier protein] reductase II: FFWV33_18800. Alternatively: Dodecanoyl-[acyl-carrier protein] + NADP+ <=> trans-Dodec-2-enoyl-[acp] + NADPH + H+ (R04725, EC 1.3.1.10). Catalysed by enoyl-[acyl-carrier protein] reductase I: FFWV33_12670.
21. Dodecanoyl-[acyl-carrier protein] + Malonyl-[acyl-carrier protein] <=> 3-Oxotetradecanoyl-[acp]. Dodecanoyl-[acyl-carrier protein] + Malonyl-[acyl-carrier protein] <=> 3-Oxotetradecanoyl-[acp] + CO2 + Acyl-carrier protein (R04726, EC 2.3.1.179). Catalysed by 3-oxoacyl-[acyl-carrier-protein] synthase II: FFWV33_05465.
22. 3-Oxotetradecanoyl-[acp] <=> (3R)-3-Hydroxytetradecanoyl-[acyl-carrier protein]. (3R)-3-Hydroxytetradecanoyl-[acyl-carrier protein] + NADP+ <=> 3-Oxotetradecanoyl-[acp] + NADPH + H+ (R04566, EC 1.1.1.100). Catalysed by 3-oxoacyl-[acyl-carrier protein] reductase: FFWV33_00985, FFWV33_03965, FFWV33_13785, FFWV33_18870.
23. (3R)-3-Hydroxytetradecanoyl-[acyl-carrier protein] <=> trans-Tetradec-2-enoyl-[acp]. (3R)-3-Hydroxytetradecanoyl-[acyl-carrier protein] <=> trans-Tetradec-2-enoyl-[acp] + H2O (R04568, EC 4.2.1.59). Catalysed by 3-hydroxyacyl-[acyl-carrier-protein] dehydratase: FFWV33_09340; UDP-3-O-[3-hydroxymyristoyl] N-acetylglucosamine deacetylase / 3-hydroxyacyl-[acyl-carrier-protein] dehydratase: FFWV33_13745.
24. trans-Tetradec-2-enoyl-[acp] <=> Tetradecanoyl-[acp]. Tetradecanoyl-[acp] + NAD+ <=> trans-Tetradec-2-enoyl-[acp] + NADH + H+ (R04966, EC 1.3.1.9). Catalysed by enoyl-[acyl-carrier protein] reductase I: FFWV33_12670; enoyl-[acyl-carrier protein] reductase / trans-2-enoyl-CoA reductase (NAD+): FFWV33_13350; enoyl-[acyl-carrier protein] reductase II: FFWV33_18800. Alternatively: Tetradecanoyl-[acp] + NADP+ <=> trans-Tetradec-2-enoyl-[acp] + NADPH + H+ (R04967, EC 1.3.1.10). Catalysed by enoyl-[acyl-carrier protein] reductase I: FFWV33_12670.
25. Tetradecanoyl-[acp] + Malonyl-[acyl-carrier protein] <=> 3-Oxohexadecanoyl-[acp]. Tetradecanoyl-[acp] + Malonyl-[acyl-carrier protein] <=> 3-Oxohexadecanoyl-[acp] + CO2 + Acyl-carrier protein (R04968, EC 2.3.1.179). Catalysed by 3-oxoacyl-[acyl-carrier-protein] synthase II: FFWV33_05465.
26. 3-Oxohexadecanoyl-[acp] <=> (3R)-3-Hydroxypalmitoyl-[acyl-carrier protein]. (3R)-3-Hydroxypalmitoyl-[acyl-carrier protein] + NADP+ <=> 3-Oxohexadecanoyl-[acp] + NADPH + H+ (R04543, EC 1.1.1.100). Catalysed by 3-oxoacyl-[acyl-carrier protein] reductase: FFWV33_00985, FFWV33_03965, FFWV33_13785, FFWV33_18870.
27. (3R)-3-Hydroxypalmitoyl-[acyl-carrier protein] <=> trans-Hexadec-2-enoyl-[acp]. (3R)-3-Hydroxypalmitoyl-[acyl-carrier protein] <=> trans-Hexadec-2-enoyl-[acp] + H2O (R04544, EC 4.2.1.59). Catalysed by 3-hydroxyacyl-[acyl-carrier-protein] dehydratase: FFWV33_09340; UDP-3-O-[3-hydroxymyristoyl] N-acetylglucosamine deacetylase / 3-hydroxyacyl-[acyl-carrier-protein] dehydratase: FFWV33_13745.
28. trans-Hexadec-2-enoyl-[acp] <=> Hexadecanoyl-[acp]. Hexadecanoyl-[acp] + NAD+ <=> trans-Hexadec-2-enoyl-[acp] + NADH + H+ (R04969, EC 1.3.1.9). Catalysed by enoyl-[acyl-carrier protein] reductase I: FFWV33_12670; enoyl-[acyl-carrier protein] reductase / trans-2-enoyl-CoA reductase (NAD+): FFWV33_13350; enoyl-[acyl-carrier protein] reductase II: FFWV33_18800. Alternatively: Hexadecanoyl-[acp] + NADP+ <=> trans-Hexadec-2-enoyl-[acp] + NADPH + H+ (R04970, EC 1.3.1.10). Catalysed by enoyl-[acyl-carrier protein] reductase I: FFWV33_12670.

Reaction sequence 2:
1. Acetyl-CoA + Oxaloacetate <=> Citrate. Citrate + CoA <=> Acetyl-CoA + H2O + Oxaloacetate (R00351, EC 2.3.3.1). Catalysed by citrate synthase: FFWV33_07630.
2. Citrate <=> Isocitrate. Citrate <=> cis-Aconitate + H2O (R01325, EC 4.2.1.3). Catalysed by aconitate hydratase 2 / 2-methylisocitrate dehydratase: FFWV33_00105; aconitate hydratase A / 2-methylisocitrate dehydratase: FFWV33_00100. Then: Isocitrate <=> cis-Aconitate + H2O (R01900, EC 4.2.1.3). Catalysed by aconitate hydratase 2 / 2-methylisocitrate dehydratase: FFWV33_00105; aconitate hydratase A / 2-methylisocitrate dehydratase: FFWV33_00100. Alternatively: Citrate <=> Isocitrate (R01324, EC 4.2.1.3). Catalysed by aconitate hydratase 2 / 2-methylisocitrate dehydratase: FFWV33_00105; aconitate hydratase A / 2-methylisocitrate dehydratase: FFWV33_00100.
3. Isocitrate <=> 2-Oxoglutarate. Isocitrate + NADP+ <=> Oxalosuccinate + NADPH + H+ (R01899, EC 1.1.1.42). Catalysed by isocitrate dehydrogenase: FFWV33_09255. Then: Oxalosuccinate <=> 2-Oxoglutarate + CO2 (R00268, EC 1.1.1.42). Catalysed by isocitrate dehydrogenase: FFWV33_09255. Alternatively: Isocitrate + NADP+ <=> 2-Oxoglutarate + CO2 + NADPH + H+ (R00267, EC 1.1.1.42). Catalysed by isocitrate dehydrogenase: FFWV33_09255.
4. 2-Oxoglutarate + Enzyme N6-(lipoyl)lysine => [Dihydrolipoyllysine-residue succinyltransferase] S-succinyldihydrolipoyllysine. 2-Oxoglutarate + Thiamin diphosphate <=> 3-Carboxy-1-hydroxypropyl-ThPP + CO2 (R00621, EC 1.2.4.2). Catalysed by 2-oxoglutarate dehydrogenase E1 component: FFWV33_03050. Then: 3-Carboxy-1-hydroxypropyl-ThPP + Enzyme N6-(lipoyl)lysine <=> [Dihydrolipoyllysine-residue succinyltransferase] S-succinyldihydrolipoyllysine + Thiamin diphosphate (R03316, EC 1.2.4.2). Catalysed by 2-oxoglutarate dehydrogenase E1 component: FFWV33_03050. Alternatively: 2-Oxoglutarate + Enzyme N6-(lipoyl)lysine <=> [Dihydrolipoyllysine-residue succinyltransferase] S-succinyldihydrolipoyllysine + CO2 (R01700, EC 1.2.4.2). Catalysed by 2-oxoglutarate dehydrogenase E1 component: FFWV33_03050.
5. [Dihydrolipoyllysine-residue succinyltransferase] S-succinyldihydrolipoyllysine => Succinyl-CoA + Enzyme N6-(dihydrolipoyl)lysine. Succinyl-CoA + Enzyme N6-(dihydrolipoyl)lysine <=> CoA + [Dihydrolipoyllysine-residue succinyltransferase] S-succinyldihydrolipoyllysine (R02570, EC 2.3.1.61). Catalysed by 2-oxoglutarate dehydrogenase E2 component (dihydrolipoamide succinyltransferase): FFWV33_03045, FFWV33_09530.
6. Enzyme N6-(dihydrolipoyl)lysine <=> Enzyme N6-(lipoyl)lysine. Enzyme N6-(dihydrolipoyl)lysine + NAD+ <=> Enzyme N6-(lipoyl)lysine + NADH + H+ (R07618, EC 1.8.1.4). Catalysed by dihydrolipoyl dehydrogenase: FFWV33_08370, FFWV33_12805.
7. Succinyl-CoA <=> Succinate. ATP + Succinate + CoA <=> ADP + Orthophosphate + Succinyl-CoA (R00405, EC 6.2.1.5). Catalysed by succinyl-CoA synthetase alpha subunit: FFWV33_13770; succinyl-CoA synthetase beta subunit: FFWV33_11705.
8. Succinate <=> Fumarate. Quinone + Succinate <=> Hydroquinone + Fumarate (R02164, EC 1.3.5.1). Catalysed by succinate dehydrogenase flavoprotein subunit: sdhA (FFWV33_05685); succinate dehydrogenase iron-sulfur subunit: FFWV33_05690; succinate dehydrogenase cytochrome b subunit: FFWV33_05680.
9. Fumarate <=> (S)-Malate. (S)-Malate <=> Fumarate + H2O (R01082, EC 4.2.1.2). Catalysed by fumarate hydratase, class I: FFWV33_03835; fumarate hydratase, class II: FFWV33_14310.
10. (S)-Malate <=> Oxaloacetate. (S)-Malate + NAD+ <=> Oxaloacetate + NADH + H+ (R00342, EC 1.1.1.37). Catalysed by malate dehydrogenase: FFWV33_11585. Alternatively: (S)-Malate + Quinone <=> Oxaloacetate + Hydroquinone (R00361, EC 1.1.5.4). Catalysed by malate dehydrogenase (quinone): FFWV33_18935.

Reaction sequence 3:
1. Pyruvate <=> (S)-2-Acetolactate. (S)-2-Acetolactate + CO2 <=> 2 Pyruvate (R00226, EC 2.2.1.6). Catalysed by acetolactate synthase I/II/III large subunit: FFWV33_12610; acetolactate synthase I/III small subunit: FFWV33_12615.
2. (S)-2-Acetolactate <=> 3-Hydroxy-3-methyl-2-oxobutanoic acid (R05071, EC 1.1.1.86). Catalysed by ketol-acid reductoisomerase: FFWV33_12620.
3. 3-Hydroxy-3-methyl-2-oxobutanoic acid => (R)-2,3-Dihydroxy-3-methylbutanoate. (R)-2,3-Dihydroxy-3-methylbutanoate + NADP+ <=> 3-Hydroxy-3-methyl-2-oxobutanoic acid + NADPH + H+ (R04440, EC 1.1.1.86). Catalysed by ketol-acid reductoisomerase: FFWV33_12620.
Alternative to steps 2-3: (S)-2-Acetolactate => (R)-2,3-Dihydroxy-3-methylbutanoate. (R)-2,3-Dihydroxy-3-methylbutanoate + NADP+ <=> (S)-2-Acetolactate + NADPH + H+ (R04439, EC 1.1.1.86). Catalysed by ketol-acid reductoisomerase: FFWV33_12620.
4. (R)-2,3-Dihydroxy-3-methylbutanoate <=> 3-Methyl-2-oxobutanoic acid. (R)-2,3-Dihydroxy-3-methylbutanoate <=> 3-Methyl-2-oxobutanoic acid + H2O (R04441, EC 4.2.1.9). Catalysed by dihydroxy-acid dehydratase: FFWV33_12605.
5. 3-Methyl-2-oxobutanoic acid <=> L-Valine. L-Valine + 2-Oxoglutarate <=> 3-Methyl-2-oxobutanoic acid + L-Glutamate (R01214, EC 2.6.1.42). Catalysed by branched-chain amino acid aminotransferase: FFWV33_08755, FFWV33_19050.
6. New starting compound: 2-Oxobutanoate <=> (S)-2-Aceto-2-hydroxybutanoate. Pyruvate + 2-Oxobutanoate <=> (S)-2-Aceto-2-hydroxybutanoate + CO2 (R08648, EC 2.2.1.6). Catalysed by acetolactate synthase I/II/III large subunit: FFWV33_12610; acetolactate synthase I/III small subunit: FFWV33_12615.
7. (S)-2-Aceto-2-hydroxybutanoate <=> (R)-3-Hydroxy-3-methyl-2-oxopentanoate (R05069, EC 1.1.1.86). Catalysed by ketol-acid reductoisomerase: FFWV33_12620.
8. (R)-3-Hydroxy-3-methyl-2-oxopentanoate => (R)-2,3-Dihydroxy-3-methylpentanoate. (R)-2,3-Dihydroxy-3-methylpentanoate + NADP+ <=> (R)-3-Hydroxy-3-methyl-2-oxopentanoate + NADPH + H+ (R05068, EC 1.1.1.86). Catalysed by ketol-acid reductoisomerase: FFWV33_12620.
9. (R)-2,3-Dihydroxy-3-methylpentanoate <=> (S)-3-Methyl-2-oxopentanoic acid. (R)-2,3-Dihydroxy-3-methylpentanoate <=> (S)-3-Methyl-2-oxopentanoic acid + H2O (R05070, EC 4.2.1.9). Catalysed by dihydroxy-acid dehydratase: FFWV33_12605.
10. (S)-3-Methyl-2-oxopentanoic acid <=> L-Isoleucine. L-Isoleucine + 2-Oxoglutarate <=> (S)-3-Methyl-2-oxopentanoic acid + L-Glutamate (R02199, EC 2.6.1.42). Catalysed by branched-chain amino acid aminotransferase: FFWV33_08755, FFWV33_19050.

Reaction sequence 4:
1. 5-Phospho-alpha-D-ribose 1-diphosphate + L-Glutamine <=> 5-Phosphoribosylamine. 5-Phosphoribosylamine + Diphosphate + L-Glutamate <=> L-Glutamine + 5-Phospho-alpha-D-ribose 1-diphosphate + H2O (R01072, EC 2.4.2.14). Catalysed by amidophosphoribosyltransferase: FFWV33_05490.
2. 5-Phosphoribosylamine <=> 5'-Phosphoribosylglycinamide. ATP + 5-Phosphoribosylamine + Glycine <=> ADP + Orthophosphate + 5'-Phosphoribosylglycinamide (R04144, EC 6.3.4.13). Catalysed by phosphoribosylamine---glycine ligase: FFWV33_04625.
3. 5'-Phosphoribosylglycinamide <=> 5'-Phosphoribosyl-N-formylglycinamide. 10-Formyltetrahydrofolate + 5'-Phosphoribosylglycinamide <=> Tetrahydrofolate + 5'-Phosphoribosyl-N-formylglycinamide (R04325, EC 2.1.2.2). Catalysed by phosphoribosylglycinamide formyltransferase 1: FFWV33_05475.
4. 5'-Phosphoribosyl-N-formylglycinamide <=> 2-(Formamido)-N1-(5'-phosphoribosyl)acetamidine. ATP + 5'-Phosphoribosyl-N-formylglycinamide + L-Glutamine + H2O <=> ADP + Orthophosphate + 2-(Formamido)-N1-(5'-phosphoribosyl)acetamidine + L-Glutamate (R04463, EC 6.3.5.3). Catalysed by phosphoribosylformylglycinamidine synthase: FFWV33_10020.
5. 2-(Formamido)-N1-(5'-phosphoribosyl)acetamidine <=> Aminoimidazole ribotide. ATP + 2-(Formamido)-N1-(5'-phosphoribosyl)acetamidine <=> ADP + Orthophosphate + Aminoimidazole ribotide (R04208, EC 6.3.3.1). Catalysed by phosphoribosylformylglycinamidine cyclo-ligase: FFWV33_18845.
6. Aminoimidazole ribotide <=> 5-Carboxyamino-1-(5-phospho-D-ribosyl)imidazole. ATP + Aminoimidazole ribotide + HCO3- <=> ADP + Orthophosphate + 5-Carboxyamino-1-(5-phospho-D-ribosyl)imidazole (R07404, EC 6.3.4.18). Catalysed by 5-(carboxyamino)imidazole ribonucleotide synthase: FFWV33_07330.
7. 5-Carboxyamino-1-(5-phospho-D-ribosyl)imidazole <=> 1-(5-Phospho-D-ribosyl)-5-amino-4-imidazolecarboxylate (R07405, EC 5.4.99.18). Catalysed by 5-(carboxyamino)imidazole ribonucleotide mutase: FFWV33_07315.
8. 1-(5-Phospho-D-ribosyl)-5-amino-4-imidazolecarboxylate <=> 1-(5'-Phosphoribosyl)-5-amino-4-(N-succinocarboxamide)-imidazole. ATP + 1-(5-Phospho-D-ribosyl)-5-amino-4-imidazolecarboxylate + L-Aspartate <=> ADP + Orthophosphate + 1-(5'-Phosphoribosyl)-5-amino-4-(N-succinocarboxamide)-imidazole (R04591, EC 6.3.2.6). Catalysed by phosphoribosylaminoimidazole-succinocarboxamide synthase: FFWV33_11270.
9. 1-(5'-Phosphoribosyl)-5-amino-4-(N-succinocarboxamide)-imidazole <=> 1-(5'-Phosphoribosyl)-5-amino-4-imidazolecarboxamide. 1-(5'-Phosphoribosyl)-5-amino-4-(N-succinocarboxamide)-imidazole <=> Fumarate + 1-(5'-Phosphoribosyl)-5-amino-4-imidazolecarboxamide (R04559, EC 4.3.2.2). Catalysed by adenylosuccinate lyase: FFWV33_09380.
10. 1-(5'-Phosphoribosyl)-5-amino-4-imidazolecarboxamide <=> 1-(5'-Phosphoribosyl)-5-formamido-4-imidazolecarboxamide. 10-Formyltetrahydrofolate + 1-(5'-Phosphoribosyl)-5-amino-4-imidazolecarboxamide <=> Tetrahydrofolate + 1-(5'-Phosphoribosyl)-5-formamido-4-imidazolecarboxamide (R04560, EC 2.1.2.3). Catalysed by phosphoribosylaminoimidazolecarboxamide formyltransferase / IMP cyclohydrolase: FFWV33_06595.
11. 1-(5'-Phosphoribosyl)-5-formamido-4-imidazolecarboxamide <=> IMP. IMP + H2O <=> 1-(5'-Phosphoribosyl)-5-formamido-4-imidazolecarboxamide (R01127, EC 3.5.4.10). Catalysed by phosphoribosylaminoimidazolecarboxamide formyltransferase / IMP cyclohydrolase: FFWV33_06595.

Reaction sequence 5:
1. L-Glutamate <=> L-Glutamyl-tRNA(Glu). tRNA(Glu) + L-Glutamate + ATP <=> L-Glutamyl-tRNA(Glu) + Diphosphate + AMP (R05578, EC 6.1.1.24). Catalysed by nondiscriminating glutamyl-tRNA synthetase: FFWV33_04455.
2. L-Glutamyl-tRNA(Glu) <=> (S)-4-Amino-5-oxopentanoate. L-Glutamyl-tRNA(Glu) + NADPH + H+ <=> (S)-4-Amino-5-oxopentanoate + tRNA(Glu) + NADP+ (R04109, EC 1.2.1.70). Catalysed by glutamyl-tRNA reductase: FFWV33_04820.
3. (S)-4-Amino-5-oxopentanoate <=> 5-Aminolevulinate. 5-Aminolevulinate <=> (S)-4-Amino-5-oxopentanoate (R02272, EC 5.4.3.8). Catalysed by glutamate-1-semialdehyde 2,1-aminomutase: FFWV33_00455.
4. 5-Aminolevulinate <=> Porphobilinogen. 2 5-Aminolevulinate <=> Porphobilinogen + 2 H2O (R00036, EC 4.2.1.24). Catalysed by porphobilinogen synthase: FFWV33_04865.
5. Porphobilinogen <=> Hydroxymethylbilane. 4 Porphobilinogen + H2O <=> Hydroxymethylbilane + 4 Ammonia (R00084, EC 2.5.1.61). Catalysed by hydroxymethylbilane synthase: FFWV33_04825.
6. Hydroxymethylbilane <=> Uroporphyrinogen III. Hydroxymethylbilane <=> Uroporphyrinogen III + H2O (R03165, EC 4.2.1.75). Catalysed by uroporphyrinogen-III synthase: FFWV33_04830, FFWV33_06060.
7. Uroporphyrinogen III <=> Coproporphyrinogen III. Uroporphyrinogen III <=> Coproporphyrinogen III + 4 CO2 (R03197, EC 4.1.1.37). Catalysed by uroporphyrinogen decarboxylase: FFWV33_04835.
8. Coproporphyrinogen III <=> Protoporphyrinogen IX. Coproporphyrinogen III + Oxygen <=> Protoporphyrinogen IX + 2 CO2 + 2 H2O (R03220, EC 1.3.3.3). Catalysed by coproporphyrinogen III oxidase: FFWV33_04850. Alternatively: Coproporphyrinogen III + 2 S-Adenosyl-L-methionine <=> Protoporphyrinogen IX + 2 CO2 + 2 L-Methionine + 2 5'-Deoxyadenosine (R06895, EC 1.3.98.3). Catalysed by oxygen-independent coproporphyrinogen III oxidase: FFWV33_10660.
9. Protoporphyrinogen IX <=> Protoporphyrin. Protoporphyrinogen IX + 3 Acceptor <=> Protoporphyrin + 3 Reduced acceptor (R12605, EC 1.3.99.-). Catalysed by protoporphyrinogen IX oxidase: FFWV33_04800.
10. Protoporphyrin <=> Heme. Protoporphyrin + Fe2+ <=> Heme + 2 H+ (R00310, EC 4.98.1.1). Catalysed by protoporphyrin/coproporphyrin ferrochelatase: FFWV33_04805.

Reaction sequence 6:
1. 5-Phospho-alpha-D-ribose 1-diphosphate <=> 1-(5-Phospho-D-ribosyl)-ATP. 1-(5-Phospho-D-ribosyl)-ATP + Diphosphate <=> ATP + 5-Phospho-alpha-D-ribose 1-diphosphate (R01071, EC 2.4.2.17). Catalysed by ATP phosphoribosyltransferase: FFWV33_13435.
2. 1-(5-Phospho-D-ribosyl)-ATP <=> Phosphoribosyl-AMP. 1-(5-Phospho-D-ribosyl)-ATP + H2O <=> Phosphoribosyl-AMP + Diphosphate (R04035, EC 3.6.1.31). Catalysed by phosphoribosyl-AMP cyclohydrolase / phosphoribosyl-ATP pyrophosphohydrolase: FFWV33_13485.
3. Phosphoribosyl-AMP <=> 5-(5-Phospho-D-ribosylaminoformimino)-1-(5-phosphoribosyl)-imidazole-4-carboxamide. Phosphoribosyl-AMP + H2O <=> 5-(5-Phospho-D-ribosylaminoformimino)-1-(5-phosphoribosyl)-imidazole-4-carboxamide (R04037, EC 3.5.4.19). Catalysed by phosphoribosyl-AMP cyclohydrolase / phosphoribosyl-ATP pyrophosphohydrolase: FFWV33_13485.
4. 5-(5-Phospho-D-ribosylaminoformimino)-1-(5-phosphoribosyl)-imidazole-4-carboxamide <=> N-(5'-Phospho-D-1'-ribulosylformimino)-5-amino-1-(5''-phospho-D-ribosyl)-4-imidazolecarboxamide (R04640, EC 5.3.1.16). Catalysed by phosphoribosylformimino-5-aminoimidazole carboxamide ribotide isomerase: FFWV33_13475.
5. N-(5'-Phospho-D-1'-ribulosylformimino)-5-amino-1-(5''-phospho-D-ribosyl)-4-imidazolecarboxamide <=> D-erythro-1-(Imidazol-4-yl)glycerol 3-phosphate. N-(5'-Phospho-D-1'-ribulosylformimino)-5-amino-1-(5''-phospho-D-ribosyl)-4-imidazolecarboxamide + L-Glutamine <=> D-erythro-1-(Imidazol-4-yl)glycerol 3-phosphate + 1-(5'-Phosphoribosyl)-5-amino-4-imidazolecarboxamide + L-Glutamate (R04558, EC 4.3.2.10). Catalysed by imidazole glycerol-phosphate synthase subunit HisF: FFWV33_13480; imidazole glycerol-phosphate synthase subunit HisH: FFWV33_13470.
6. D-erythro-1-(Imidazol-4-yl)glycerol 3-phosphate <=> 3-(Imidazol-4-yl)-2-oxopropyl phosphate. D-erythro-1-(Imidazol-4-yl)glycerol 3-phosphate <=> 3-(Imidazol-4-yl)-2-oxopropyl phosphate + H2O (R03457, EC 4.2.1.19). Catalysed by imidazoleglycerol-phosphate dehydratase / histidinol-phosphatase: FFWV33_13465.
7. 3-(Imidazol-4-yl)-2-oxopropyl phosphate <=> L-Histidinol phosphate. L-Histidinol phosphate + 2-Oxoglutarate <=> 3-(Imidazol-4-yl)-2-oxopropyl phosphate + L-Glutamate (R03243, EC 2.6.1.9). Catalysed by histidinol-phosphate aminotransferase: FFWV33_13445.
8. L-Histidinol phosphate <=> L-Histidinol. L-Histidinol phosphate + H2O <=> L-Histidinol + Orthophosphate (R03013, EC 3.1.3.15). Catalysed by imidazoleglycerol-phosphate dehydratase / histidinol-phosphatase: FFWV33_13465.
9. L-Histidinol <=> L-Histidinal. L-Histidinol + NAD+ <=> L-Histidinal + NADH + H+ (R03012, EC 1.1.1.23). Catalysed by histidinol dehydrogenase: FFWV33_13440.
10. L-Histidinal <=> L-Histidine. L-Histidinal + H2O + NAD+ <=> L-Histidine + NADH + H+ (R01163, EC 1.1.1.23). Catalysed by histidinol dehydrogenase: FFWV33_13440.

Reaction sequence 7:
1. L-Aspartate <=> 4-Phospho-L-aspartate. ATP + L-Aspartate <=> ADP + 4-Phospho-L-aspartate (R00480, EC 2.7.2.4). Catalysed by aspartate kinase: FFWV33_06160; bifunctional aspartokinase / homoserine dehydrogenase 1: FFWV33_06800, FFWV33_17365.
2. 4-Phospho-L-aspartate <=> L-Aspartate 4-semialdehyde. L-Aspartate 4-semialdehyde + Orthophosphate + NADP+ <=> 4-Phospho-L-aspartate + NADPH + H+ (R02291, EC 1.2.1.11). Catalysed by aspartate-semialdehyde dehydrogenase: FFWV33_02810.
3. L-Aspartate 4-semialdehyde <=> (2S,4S)-4-Hydroxy-2,3,4,5-tetrahydrodipicolinate. L-Aspartate 4-semialdehyde + Pyruvate <=> (2S,4S)-4-Hydroxy-2,3,4,5-tetrahydrodipicolinate + H2O (R10147, EC 4.3.3.7). Catalysed by 4-hydroxy-tetrahydrodipicolinate synthase: FFWV33_13320.
4. (2S,4S)-4-Hydroxy-2,3,4,5-tetrahydrodipicolinate <=> 2,3,4,5-Tetrahydrodipicolinate. 2,3,4,5-Tetrahydrodipicolinate + NAD+ + H2O <=> (2S,4S)-4-Hydroxy-2,3,4,5-tetrahydrodipicolinate + NADH + H+ (R04198, EC 1.17.1.8). Catalysed by 4-hydroxy-tetrahydrodipicolinate reductase: FFWV33_08575. Alternatively: 2,3,4,5-Tetrahydrodipicolinate + NADP+ + H2O <=> (2S,4S)-4-Hydroxy-2,3,4,5-tetrahydrodipicolinate + NADPH + H+ (R04199, EC 1.17.1.8). Catalysed by 4-hydroxy-tetrahydrodipicolinate reductase: FFWV33_08575.
5. 2,3,4,5-Tetrahydrodipicolinate <=> LL-2,6-Diaminoheptanedioate. LL-2,6-Diaminoheptanedioate + 2-Oxoglutarate <=> 2,3,4,5-Tetrahydrodipicolinate + L-Glutamate + H2O (R07613, EC 2.6.1.83). Catalysed by LL-diaminopimelate aminotransferase: FFWV33_06920.
6. LL-2,6-Diaminoheptanedioate <=> meso-2,6-Diaminoheptanedioate (R02735, EC 5.1.1.7). Catalysed by diaminopimelate epimerase: FFWV33_00045.
7. meso-2,6-Diaminoheptanedioate <=> L-Lysine. meso-2,6-Diaminoheptanedioate <=> L-Lysine + CO2 (R00451, EC 4.1.1.20). Catalysed by diaminopimelate decarboxylase: FFWV33_11360.

Reaction sequence 8:
1. ADP <=> dADP. dADP + Thioredoxin disulfide + H2O <=> Thioredoxin + ADP (R02017, EC 1.17.4.1). Catalysed by ribonucleoside-diphosphate reductase alpha chain: FFWV33_06225; ribonucleoside-diphosphate reductase beta chain: FFWV33_06220.
2. dADP <=> dATP. ATP + dADP <=> ADP + dATP (R01137, EC 2.7.4.6). Catalysed by nucleoside-diphosphate kinase: FFWV33_09590.
3. New starting compound: GDP <=> dGDP. dGDP + Thioredoxin disulfide + H2O <=> GDP + Thioredoxin (R02019, EC 1.17.4.1). Catalysed by ribonucleoside-diphosphate reductase alpha chain: FFWV33_06225; ribonucleoside-diphosphate reductase beta chain: FFWV33_06220.
4. dGDP <=> dGTP. ATP + dGDP <=> ADP + dGTP (R01857, EC 2.7.4.6). Catalysed by nucleoside-diphosphate kinase: FFWV33_09590.
5. New starting compound: CDP <=> dCDP. dCDP + Thioredoxin disulfide + H2O <=> Thioredoxin + CDP (R02024, EC 1.17.4.1). Catalysed by ribonucleoside-diphosphate reductase alpha chain: FFWV33_06225; ribonucleoside-diphosphate reductase beta chain: FFWV33_06220.
6. dCDP <=> dCTP. ATP + dCDP <=> ADP + dCTP (R02326, EC 2.7.4.6). Catalysed by nucleoside-diphosphate kinase: FFWV33_09590.
7. New starting compound: UDP <=> dUDP. dUDP + Thioredoxin disulfide + H2O <=> Thioredoxin + UDP (R02018, EC 1.17.4.1). Catalysed by ribonucleoside-diphosphate reductase alpha chain: FFWV33_06225; ribonucleoside-diphosphate reductase beta chain: FFWV33_06220.
8. dUDP <=> dUTP. ATP + dUDP <=> ADP + dUTP (R02331, EC 2.7.4.6). Catalysed by nucleoside-diphosphate kinase: FFWV33_09590.

Reaction sequence 9:
1. Oxaloacetate <=> Phosphoenolpyruvate. ATP + Oxaloacetate <=> ADP + Phosphoenolpyruvate + CO2 (R00341, EC 4.1.1.49). Catalysed by phosphoenolpyruvate carboxykinase (ATP): FFWV33_02355.
2. Phosphoenolpyruvate <=> 2-Phospho-D-glycerate. 2-Phospho-D-glycerate <=> Phosphoenolpyruvate + H2O (R00658, EC 4.2.1.11). Catalysed by enolase 1/2/3: FFWV33_07625.
3. 2-Phospho-D-glycerate <=> 3-Phospho-D-glycerate (R01518, EC 5.4.2.11, 5.4.2.12). Catalysed by 2,3-bisphosphoglycerate-dependent phosphoglycerate mutase: gpmA (FFWV33_17565); 2,3-bisphosphoglycerate-independent phosphoglycerate mutase: FFWV33_01250.
4. 3-Phospho-D-glycerate <=> 3-Phospho-D-glyceroyl phosphate. ATP + 3-Phospho-D-glycerate <=> ADP + 3-Phospho-D-glyceroyl phosphate (R01512, EC 2.7.2.3). Catalysed by phosphoglycerate kinase: FFWV33_04740.
5. 3-Phospho-D-glyceroyl phosphate <=> D-Glyceraldehyde 3-phosphate. D-Glyceraldehyde 3-phosphate + Orthophosphate + NAD+ <=> 3-Phospho-D-glyceroyl phosphate + NADH + H+ (R01061, EC 1.2.1.12). Catalysed by glyceraldehyde 3-phosphate dehydrogenase (phosphorylating): FFWV33_08460, FFWV33_12380, FFWV33_14985.
6. D-Glyceraldehyde 3-phosphate <=> Glycerone phosphate (R01015, EC 5.3.1.1). Catalysed by triosephosphate isomerase (TIM): FFWV33_12950.
7. Glycerone phosphate + D-Glyceraldehyde 3-phosphate <=> D-Fructose 1,6-bisphosphate. D-Fructose 1,6-bisphosphate <=> Glycerone phosphate + D-Glyceraldehyde 3-phosphate (R01068, EC 4.1.2.13). Catalysed by fructose-bisphosphate aldolase, class I: FFWV33_04855; fructose-bisphosphate aldolase, class II: FFWV33_06625.
8. D-Fructose 1,6-bisphosphate <=> D-Fructose 6-phosphate. D-Fructose 1,6-bisphosphate + H2O <=> D-Fructose 6-phosphate + Orthophosphate (R00762, EC 3.1.3.11). Catalysed by fructose-1,6-bisphosphatase I: FFWV33_06170.

Reaction sequence 10:
1. Chorismate <=> Anthranilate. Chorismate + Ammonia <=> Anthranilate + Pyruvate + H2O (R00985, EC 4.1.3.27). Catalysed by anthranilate synthase component I: FFWV33_11845; anthranilate synthase component II: FFWV33_11840. Alternatively: Chorismate + L-Glutamine <=> Anthranilate + Pyruvate + L-Glutamate (R00986, EC 4.1.3.27). Catalysed by anthranilate synthase component I: FFWV33_11845; anthranilate synthase component II: FFWV33_11840.
2. Anthranilate <=> N-(5-Phospho-D-ribosyl)anthranilate. N-(5-Phospho-D-ribosyl)anthranilate + Diphosphate <=> Anthranilate + 5-Phospho-alpha-D-ribose 1-diphosphate (R01073, EC 2.4.2.18). Catalysed by anthranilate phosphoribosyltransferase: FFWV33_11830.
3. N-(5-Phospho-D-ribosyl)anthranilate <=> 1-(2-Carboxyphenylamino)-1-deoxy-D-ribulose 5-phosphate (R03509, EC 5.3.1.24). Catalysed by phosphoribosylanthranilate isomerase: FFWV33_11815.
4. 1-(2-Carboxyphenylamino)-1-deoxy-D-ribulose 5-phosphate <=> Indoleglycerol phosphate. 1-(2-Carboxyphenylamino)-1-deoxy-D-ribulose 5-phosphate <=> Indoleglycerol phosphate + CO2 + H2O (R03508, EC 4.1.1.48). Catalysed by indole-3-glycerol phosphate synthase: FFWV33_11820.
5. Indoleglycerol phosphate <=> L-Tryptophan. L-Serine + Indoleglycerol phosphate <=> L-Tryptophan + D-Glyceraldehyde 3-phosphate + H2O (R02722, EC 4.2.1.20). Catalysed by tryptophan synthase alpha chain: FFWV33_11800; tryptophan synthase beta chain: FFWV33_11810.

The pathway described above: Metabolic pathways - Flavobacterium faecale
KEGG pathway ffa01100
Class: Pathway map
